One subsystem of output_orthofinder_from_IAI1 (PaulineGHG/aucomana), a genome-scale metabolic model of an organism or community that the file does not name: 9 reactions and 8 genes.

- H+ + 2-C-methyl-D-erythritol 4-phosphate + CTP → 4-(cytidine 5'-diphospho)-2-C-methyl-D-erythritol + diphosphate in the cytosol. 4-diphosphocytidyl-2C-methyl-D-erythritol synthase, encoded by SF2770.
- 4-(cytidine 5'-diphospho)-2-C-methyl-D-erythritol + ATP → H+ + 2-phospho-4-(cytidine 5'-diphospho)-2-C-methyl-D-erythritol + ADP in the cytosol. 4-diphosphocytidyl-2-C-methylerythritol kinase, encoded by SF1211.
- 2-phospho-4-(cytidine 5'-diphospho)-2-C-methyl-D-erythritol → 2-C-methyl-D-erythritol-2,4-cyclodiphosphate + CMP in the cytosol. 2C-methyl-D-erythritol 2,4-cyclodiphosphate synthase, encoded by SF2769.
- 2-C-methyl-D-erythritol-2,4-cyclodiphosphate + a reduced flavodoxin → (E)-4-hydroxy-3-methylbut-2-en-1-yl diphosphate + an oxidized flavodoxin + H2O + H+ in the cytosol. 1-hydroxy-2-methyl-2-(E)-butenyl 4-diphosphate synthase, encoded by SF2561.
- (E)-4-hydroxy-3-methylbut-2-en-1-yl diphosphate + 2 a reduced ferredoxin [iron-sulfur] cluster + 2 H+ → isopentenyl diphosphate + 2 an oxidized ferredoxin [iron-sulfur] cluster + H2O in the cytosol. 1-hydroxy-2-methyl-2-(E)-butenyl 4-diphosphate reductase, 4Fe-4S protein, encoded by SF0026.
- isopentenyl diphosphate ⇌ prenyl diphosphate in the cytosol. isopentenyl diphosphate isomerase, encoded by SF2875.
- (E)-4-hydroxy-3-methylbut-2-en-1-yl diphosphate + 2 a reduced ferredoxin [iron-sulfur] cluster + 2 H+ → prenyl diphosphate + 2 an oxidized ferredoxin [iron-sulfur] cluster + H2O in the cytosol. 1-hydroxy-2-methyl-2-(E)-butenyl 4-diphosphate reductase, 4Fe-4S protein, encoded by SF0026.
- 2-C-methyl-D-erythritol 4-phosphate + NADP+ ⇌ 1-deoxy-D-xylulose 5-phosphate + NADPH + H+ in the cytosol. 1-deoxy-D-xylulose 5-phosphate reductoisomerase, encoded by SF0163.
- H+ + pyruvate + D-glyceraldehyde 3-phosphate → 1-deoxy-D-xylulose 5-phosphate + CO2 in the cytosol. 1-deoxyxylulose-5-phosphate synthase, thiamine-requiring, FAD-requiring, encoded by SF0357.

Subsystem: methylerythritol phosphate pathway I